Pathway: Sphingolipid metabolism - Leptospira borgpetersenii JB197
KEGG pathway lbj00600
Organism: Leptospira borgpetersenii JB197 (Prokaryotes > Bacteria > Spirochaetota > Leptospira)
Projected from a reference pathway through KEGG orthologs, so not all of it need apply to this organism.
Class: Metabolism > Lipid metabolism

Reactions
  3-Dehydrosphinganine => Sphinganine. Sphinganine + NADP+ <=> 3-Dehydrosphinganine + NADPH + H+ (R02978, EC 1.1.1.102). Catalysed by 3-dehydrosphinganine reductase: LBJ_0680.
  Sphingomyelin => N-Acylsphingosine. Sphingomyelin + H2O <=> N-Acylsphingosine + Choline phosphate (R02541, EC 3.1.4.12). Catalysed by sphingomyelin phosphodiesterase: LBJ_0291.
